One subsystem of Kluyvera_ascorbata_ATCC_33433 (opencobra/cobratoolbox), a genome-scale metabolic model of Kluyvera ascorbata ATCC 33433: 36 reactions and 24 genes.

- 2 H+ + CMP + Plasmenylethanolamine ⇌ CDP-ethanolamine(1-) + 1-Alkenyl-2-acylglycerol in the cytosol. R07384, encoded by g.241367.CDS.1652.
- Ethanolamine → Ammonium + acetaldehyde in the cytosol. Ethanolamine ammonia-lyase (EC 4.3.1.7), encoded by g.241367.CDS.3548.
- phosphate + Ethanolamine → Hydrogen peroxide + (2-Aminoethyl)phosphonate in the cytosol. Ethanolamine phosphorylase, encoded by g.241367.CDS.2589.
- Acetyl-CoA + D-Glucosamine 1-phosphate → H+ + CoA + N-Acetyl-D-glucosamine 1-phosphate in the cytosol. glucosamine-1-phosphate N-acetyltransferase (EC 2.3.1.157, 2.3.1.4), encoded by g.241367.CDS.1155 and g.241367.CDS.1155.
- Ammonium + ATP + Undecaprenyl-diphospho-N-acetylmuramoyl-(N-acetylglucosamine)-L-alanyl-D-glutamyl-L-lysyl-D-alanyl-D-alanine → H+ + phosphate + ADP + Undecaprenyl-diphospho-N-acetylmuramoyl-(N-acetylglucosamine)-L-alanyl-D-glutaminyl-L-lysyl-D-alanyl-D-alanine in the cytosol. glutamine synthetase (uaaAgld) (EC 6.3.1.2), encoded by g.241367.CDS.537.
- fa6coa,Iso-C16:0 CoA Isohexadecanoyl-CoA + Glycerol 3-phosphate ⇌ CoA + 1-hexadecanoyl-sn-glycerol 3-phosphate in the cytosol. Hexadecanoyl(palmitoyl)-glycerol-3-phosphate O-acyltransferase, encoded by g.241367.CDS.4255 or (g.241367.CDS.2964 and g.241367.CDS.1106).
- D-Glucosamine 1-phosphate ⇌ D-Glucosamine 6-phosphate in the cytosol. phosphoglucosamine mutase (EC 5.4.2.10), encoded by g.241367.CDS.40.
- Stearoyl-CoA (n-C18:0CoA) + Glycerol 3-phosphate → CoA + 1-octadecanoyl-sn-glycerol 3-phosphate in the cytosol. Stearoyl-glycerol-3-phosphate O-acyltransferase, encoded by g.241367.CDS.4255 or (g.241367.CDS.2964 and g.241367.CDS.1106).
- Tetradecanoyl-CoA (n-C14:0CoA) + Glycerol 3-phosphate ⇌ CoA + 1-tetradecanoyl-sn-glycerol 3-phosphate in the cytosol. Tetradecanoyl-CoA(myristoyl)-glycerol-3-phosphate O-acyltransferase, encoded by g.241367.CDS.4255 or (g.241367.CDS.2964 and g.241367.CDS.1106).
- L-glutamate(1-) + dTDP-4-dehydro-6-deoxy-alpha-D-glucose(2-) → 2-Oxoglutarate + dTDP-4-amino-4,6-dideoxy-D-galactose in the cytosol. dTDP-4-amino-4,6-dideoxy-D-glucose transaminase (EC 2.6.1.59), encoded by g.241367.CDS.3214.
- Acetyl-CoA + dTDP-4-amino-4,6-dideoxy-D-galactose → H+ + CoA + dTDP-4-acetamido-4,6-dideoxy-D-galactose in the cytosol. dTDP-4-amino-4,6-dideoxy-D-glucose acetyltransferase (EC 2.3.1.210), encoded by g.241367.CDS.3556.
- 24 UDP-N-acetyl-alpha-D-glucosamine(2-) + Myristoyllipoteichoic acid (n=24), linked, unsubstituted ⇌ 24 H+ + 24 UDP + Myristoyllipoteichoic acid (n=24), linked, N-acetyl-D-glucosamine in the cytosol. myristoyl-lipoteichoic acid synthesis (n=24), linked, N-acetylglucosamine substituted, encoded by g.241367.CDS.3319.
- 24 UDP-N-acetyl-alpha-D-glucosamine(2-) + Palmitoyllipoteichoic acid (n=24), linked, unsubstituted ⇌ 24 H+ + 24 UDP + Palmitoyllipoteichoic acid (n=24), linked, N-acetyl-D-glucosamine in the cytosol. palmitoyl-lipoteichoic acid synthesis (n=24), linked, N-acetylglucosamine substituted, encoded by g.241367.CDS.3319.
- 24 UDP-N-acetyl-alpha-D-glucosamine(2-) + Stearoyllipoteichoic acid (n=24), linked, unsubstituted ⇌ 24 H+ + 24 UDP + Stearoyllipoteichoic acid (n=24), linked, N-acetyl-D-glucosamine in the cytosol. stearoyl-lipoteichoic acid synthesis (n=24), linked, N-acetylglucosamine substituted, encoded by g.241367.CDS.3319.
- 24 UDP-N-acetyl-alpha-D-glucosamine(2-) + Anteisopentadecanoyllipoteichoic acid (n=24), linked, unsubstituted ⇌ 24 H+ + 24 UDP + Anteisopentadecanoyllipoteichoic acid (n=24), linked, N-acetyl-D-glucosamine in the cytosol. anteisopentadecanoyl-lipoteichoic acid synthesis (n=24), linked, N-acetylglucosamine substituted, encoded by g.241367.CDS.3319.
- 24 UDP-N-acetyl-alpha-D-glucosamine(2-) + Anteisoheptadecanoyllipoteichoic acid (n=24), linked, unsubstituted ⇌ 24 H+ + 24 UDP + Anteisoheptadecanoyllipoteichoic acid (n=24), linked, N-acetyl-D-glucosamine in the cytosol. anteisoheptadecanoyl-lipoteichoic acid synthesis (n=24), linked, N-acetylglucosamine substituted, encoded by g.241367.CDS.3319.
- 24 UDP-N-acetyl-alpha-D-glucosamine(2-) + Isotetradecanoyllipoteichoic acid (n=24), linked, unsubstituted ⇌ 24 H+ + 24 UDP + Isotetradecanoyllipoteichoic acid (n=24), linked, N-acetyl-D-glucosamine in the cytosol. isotetradecanoyl-lipoteichoic acid synthesis (n=24), linked, N-acetylglucosamine substituted, encoded by g.241367.CDS.3319.
- 24 UDP-N-acetyl-alpha-D-glucosamine(2-) + Isopentadecanoyllipoteichoic acid (n=24), linked, unsubstituted ⇌ 24 H+ + 24 UDP + Isopentadecanoyllipoteichoic acid (n=24), linked, N-acetyl-D-glucosamine in the cytosol. isopentadecanoyl-lipoteichoic acid synthesis (n=24), linked, N-acetylglucosamine substituted, encoded by g.241367.CDS.3319.
- 24 UDP-N-acetyl-alpha-D-glucosamine(2-) + Isohexadecanoyllipoteichoic acid (n=24), linked, unsubstituted ⇌ 24 H+ + 24 UDP + Isohexadecanoyllipoteichoic acid (n=24), linked, N-acetyl-D-glucosamine in the cytosol. isohexadecanoyl-lipoteichoic acid synthesis (n=24), linked, N-acetylglucosamine substituted, encoded by g.241367.CDS.3319.
- 24 UDP-N-acetyl-alpha-D-glucosamine(2-) + Isoheptadecanoyllipoteichoic acid (n=24), linked, unsubstituted ⇌ 24 H+ + 24 UDP + Isoheptadecanoyllipoteichoic acid (n=24), linked, N-acetyl-D-glucosamine in the cytosol. isoheptadecanoyl-lipoteichoic acid synthesis (n=24), linked, N-acetylglucosamine substituted, encoded by g.241367.CDS.3319.
- H+ + NADPH + UDP-N-acetyl-3-O-(1-carboxyvinyl)-D-glucosamine → NADP+ + UDP-N-acetylmuramate in the cytosol. UDP-N-acetylenolpyruvoylglucosamine reductase (EC 1.3.1.98), encoded by g.241367.CDS.4308.
- ATP + L-alanine + UDP-N-acetylmuramate → H+ + phosphate + ADP + UDP-N-acetylmuramoyl-L-alanine in the cytosol. UDP-N-acetylmuramoyl-L-alanine synthetase (EC 6.3.2.8), encoded by g.241367.CDS.1615.
- ATP + D-Glutamate + UDP-N-acetylmuramoyl-L-alanine → H+ + phosphate + ADP + UDP-N-acetylmuramoyl-L-alanyl-D-glutamate in the cytosol. UDP-N-acetylmuramoyl-L-alanyl-D-glutamate synthetase (EC 6.3.2.9), encoded by g.241367.CDS.1824.
- meso-2,6-Diaminoheptanedioate + ATP + UDP-N-acetylmuramoyl-L-alanyl-D-glutamate → H+ + phosphate + ADP + UDP-N-acetylmuramoyl-L-alanyl-D-gamma-glutamyl-meso-2,6-diaminopimelate in the cytosol. UDP-N-acetylmuramoyl-L-alanyl-D-glutamyl-meso-2,6-diaminopimelate synthetase (EC 6.3.2.13), encoded by g.241367.CDS.1281.
- ATP + D-Alanyl-D-alanine + UDP-N-acetylmuramoyl-L-alanyl-D-gamma-glutamyl-meso-2,6-diaminopimelate → H+ + phosphate + ADP + UDP-N-acetylmuramoyl-L-alanyl-D-glutamyl-meso-2,6-diaminopimeloyl-D-alanyl-D-alanine in the cytosol. UDP-N-acetylmuramoyl-L-alanyl-D-glutamyl-meso-2,6-diaminopimeloyl-D-alanyl-D-alanine synthetase (EC 6.3.2.10), encoded by g.241367.CDS.1621.
- Undecaprenyl phosphate + UDP-N-acetylmuramoyl-L-alanyl-D-glutamyl-meso-2,6-diaminopimeloyl-D-alanyl-D-alanine → UMP + Undecaprenyl-diphospho-N-acetylmuramoyl-L-alanyl-D-glutamyl-meso-2,6-diaminopimeloyl-D-alanyl-D-alanine in the cytosol. phospho-N-acetylmuramoyl-pentapeptide-transferase (meso-2,6-diaminopimelate) (EC 2.7.8.13), encoded by g.241367.CDS.1652.
- UDP-N-acetyl-alpha-D-glucosamine(2-) + Undecaprenyl-diphospho-N-acetylmuramoyl-L-alanyl-D-glutamyl-meso-2,6-diaminopimeloyl-D-alanyl-D-alanine → H+ + UDP + Undecaprenyl-diphospho-N-acetylmuramoyl-(N-acetylglucosamine)-L-ala-D-glu-meso-2,6-diaminopimeloyl-D-ala-D-ala in the cytosol. UDP-N-acetylglucosamine-N-acetylmuramyl-(pentapeptide)pyrophosphoryl-undecaprenol N-acetylglucosamine transferase (EC 2.4.1.227), encoded by g.241367.CDS.1724.
- Ammonium + ATP + Undecaprenyl-diphospho-N-acetylmuramoyl-(N-acetylglucosamine)-L-ala-D-glu-meso-2,6-diaminopimeloyl-D-ala-D-ala → H+ + phosphate + ADP + Undecaprenyl-diphospho-N-acetylmuramoyl-(N-acetylglucosamine)-L-alanyl-D-glutaminyl-meso-2,6-diaminopimeloyl-D-alanyl-D-alanine in the cytosol. glutamine synthetase (uaagmda) (EC 6.3.1.2), encoded by g.241367.CDS.537.
- H+ + Undecaprenyl-diphospho-N-acetylmuramoyl-(N-acetylglucosamine)-L-ala-D-glu-meso-2,6-diaminopimeloyl-D-ala-D-ala + Peptidoglycan polymer (n-1 subunits) → CO2 + Undecaprenyl diphosphate + Peptidoglycan polymer (n subunits) in the cytosol. Peptidoglycan subunit synthesis, encoded by g.241367.CDS.874 or g.241367.CDS.769.
- H2O + Undecaprenyl diphosphate → H+ + phosphate + Undecaprenyl phosphate in the cytosol. undecaprenyl-diphosphatase, encoded by g.241367.CDS.1895.
- UDP-N-acetyl-alpha-D-glucosamine(2-) + Undecaprenyl phosphate → UMP + Undecaprenyl diphospho N-acetyl-glucosamine in the cytosol. UDP-N-acetylglucosamine:undecaprenylphosphate N-acetylglucosamine -1-phosphate transferase, encoded by g.241367.CDS.3319.
- Undecaprenyl phosphate + UDP-N-acetylmuramoyl-L-alanyl-gamma-D-glutamyl-L-lysyl-D-alanyl-D-alanine → UMP + Undecaprenyl-diphospho-N-acetylmuramoyl-L-alanyl-gamma-D-glutamyl-L-lysyl-D-alanyl-D-alanine in the cytosol. phospho-N-acetylmuramoyl-pentapeptide-transferase (gamma-glutamate) (EC 2.7.8.13), encoded by g.241367.CDS.1652.
- UDP-N-acetyl-alpha-D-glucosamine(2-) + Undecaprenyl-diphospho-N-acetylmuramoyl-L-alanyl-gamma-D-glutamyl-L-lysyl-D-alanyl-D-alanine → H+ + UDP + Undecaprenyl-diphospho-N-acetylmuramoyl-(N-acetylglucosamine)-L-alanyl-gamma-D-glutamyl-L-lysyl-D-alanyl-D-alanine in the cytosol. UDP-N-acetylglucosamine-N-acetylmuramyl-(pentapeptide)pyrophosphoryl-undecaprenol N-acetylglucosamine transferase (EC 2.4.1.227), encoded by g.241367.CDS.1724.
- Ammonium + ATP + Undecaprenyl-diphospho-N-acetylmuramoyl-(N-acetylglucosamine)-L-alanyl-gamma-D-glutamyl-L-lysyl-D-alanyl-D-alanine → H+ + phosphate + ADP + Undecaprenyl-diphospho-N-acetylmuramoyl-(N-acetylglucosamine)-L-alanyl-D-isoglutaminyl-L-lysyl-D-alanyl-D-alanine in the cytosol. glutamine synthetase (uaaGgla) (EC 6.3.1.2, 6.3.5.-), encoded by g.241367.CDS.537.
- 8 Isopentenyl diphosphate + Farnesyl diphosphate → 8 Diphosphate + Undecaprenyl diphosphate in the cytosol. Undecaprenyl diphosphate synthase (EC 2.5.1, 2.5.1.31, 2.5.1.), encoded by g.241367.CDS.171.
- 2-Octaprenyl-6-methoxy-1,4-benzoquinone + S-Adenosyl-L-methionine → H+ + 2-Octaprenyl-3-methyl-6-methoxy-1,4-benzoquinone + S-Adenosyl-L-homocysteine in the cytosol. URFGTT (EC 2.1.1.163, 2.1.1.201), encoded by g.241367.CDS.198 or g.241367.CDS.2237.

Subsystem: Cell wall biosynthesis